output_orthofinder_from_IAI1 (PaulineGHG/aucomana): UDP-N-acetyl-D-glucosamine biosynthesis I
Organism: an organism or community that the file does not name
4 reactions and 4 genes.

1. fused N-acetyl glucosamine-1-phosphate uridyltransferase; glucosamine-1-phosphate acetyl transferase
   UTP + H+ + N-acetyl-α-D-glucosamine 1-phosphate → UDP-N-acetyl-α-D-glucosamine + diphosphate  (cytosol)
   Genes: c4655

2. glucosephosphate isomerase
   D-glucopyranose 6-phosphate ⇌ β-D-fructofuranose 6-phosphate  (cytosol)
   Genes: c4991

3. L-glutamine:D-fructose-6-phosphate aminotransferase
   β-D-fructofuranose 6-phosphate + L-glutamine ⇌ D-glucosamine 6-phosphate + L-glutamate  (cytosol)
   Genes: c4654

4. phosphoglucosamine mutase
   D-glucosamine 6-phosphate ⇌ α-D-glucosamine 1-phosphate  (cytosol)
   Genes: c3932